One subsystem of Shewanella_SEED_model (YongNie-PKU/GSMM-models), a genome-scale metabolic model of an organism or community that the file does not name: 9 reactions and 8 genes.
The model file names no subsystems; reactions are grouped by the subsystem or pathway that their identifiers have in BiGG, VMH, KEGG or MetaCyc, so a group may be only a fragment of its pathway.

1. D ribulose 5 phosphate formate lyase L 3 4 dihydroxybutan 2 one 4 phosphate forming, EC 4.1.99.12
   D-Ribulose5-phosphate → Formate + H+ + 3-4-dihydroxy-2-butanone4-phosphate  (cytosol_0)
   Genes: (ABI38178.1 or ABI37216.1) and (ABI39509.1 or ABI38178.1)

2. 5 amino 6 D ribitylaminouracil butanedionetransferase, EC 2.5.1.78
   4--1-D-Ribitylamino-5-aminouracil + 3-4-dihydroxy-2-butanone4-phosphate ⇌ 2 H2O + Phosphate + H+ + 6-7-Dimethyl-8--1-D-ribityllumazine  (cytosol_0)
   Genes: ABI38179.1

3. 6 7 Dimethyl 8 1 D ribityllumazine 6 7 dimethyl 8 1 D ribityllumazine 2 3 butanediyltransferase, EC 2.5.1.9
   H+ + 2 6-7-Dimethyl-8--1-D-ribityllumazine → Riboflavin + 4--1-D-Ribitylamino-5-aminouracil  (cytosol_0)
   Genes: ABI39025.1 or ABI38177.1

4. ATP:riboflavin 5'-phosphotransferase, EC 2.7.1.26
   ATP + Riboflavin ⇌ ADP + FMN + H+  (cytosol_0)
   Genes: ABI40029.1 and ABI40029.1

5. ATP:FMN adenylyltransferase, EC 2.7.7.2
   ATP + FMN → PPi + FAD  (cytosol_0)
   Genes: ABI40029.1 and ABI40029.1

6. GTP 7 8 8 9 dihydrolase diphosphate forming, EC 3.5.4.25
   3 H2O + GTP → PPi + Formate + 3 H+ + 2,5-Diamino-6-(5'-phosphoribosylamino)-4-pyrimidineone  (cytosol_0)
   Genes: ABI38178.1 or ABI39509.1

7. 2 5 Diamino 6 hydroxy 4 5 phosphoribosylamino pyrimidine 2 aminohydrolase, EC 3.5.4.26
   H2O + H+ + 2,5-Diamino-6-(5'-phosphoribosylamino)-4-pyrimidineone → NH3 + 5-Amino-6--5-phosphoribosylaminouracil  (cytosol_0)
   Genes: ABI38176.1 and ABI38176.1

8. 5-amino-6-(5-phosphoribitylamino)uracil:NADP+ 1'-oxidoreductase, EC 1.1.1.193
   NADP + 5-Amino-6--5-phosphoribitylaminouracil ⇌ NADPH + H+ + 5-Amino-6--5-phosphoribosylaminouracil  (cytosol_0)
   Genes: ABI38176.1 or ABI38176.1

9. pyrimidine phosphatase, EC 3.1.3.-, 3.1.3.104
   H2O + 5-Amino-6--5-phosphoribitylaminouracil → 4--1-D-Ribitylamino-5-aminouracil + Phosphate  (cytosol_0)
   Genes: unknown gene

Subsystem: Riboflavin metabolism